Cardiolipin Biosynthesis CL(18:2(9Z,12Z)/22:5(7Z,10Z,13Z,16Z,19Z)/22:5(7Z,10Z,13Z,16Z,19Z)/18:2(9Z,12Z)) (SMP0071943, PW072959)

Organism: Mus musculus
Category: Metabolic

Steps
1. NADH + Dihydroxyacetone phosphate + Hydrogen Ion => NAD + Glycerol 3-phosphate; catalysed by Glycerol-3-phosphate dehydrogenase [NAD(+)], cytoplasmic (Gpd1)
2. Linoleoyl-CoA + Glycerol 3-phosphate => Coenzyme A + LPA(18:2(9Z,12Z)/0:0); catalysed by Glycerol-3-phosphate acyltransferase 1, mitochondrial (Gpam)
3. Clupanodonoyl-CoA + LPA(18:2(9Z,12Z)/0:0) => Coenzyme A + PA(18:2(9Z,12Z)/22:5(7Z,10Z,13Z,16Z,19Z)); catalysed by 1-acyl-sn-glycerol-3-phosphate acyltransferase epsilon (Agpat5)
4. Transport: PA(18:2(9Z,12Z)/22:5(7Z,10Z,13Z,16Z,19Z)) [Mitochondrial Outer Membrane] => PA(18:2(9Z,12Z)/22:5(7Z,10Z,13Z,16Z,19Z)) [Mitochondrial Inner Membrane]
5. PA(18:2(9Z,12Z)/22:5(7Z,10Z,13Z,16Z,19Z)) + Cytidine triphosphate => CDP-DG(18:2(9Z,12Z)/22:5(7Z,10Z,13Z,16Z,19Z)) + Pyrophosphate; catalysed by Phosphatidate cytidylyltransferase 2 (Cds2); EC 2.7.7.41
6. CDP-DG(18:2(9Z,12Z)/22:5(7Z,10Z,13Z,16Z,19Z)) + Glycerol 3-phosphate => Cytidine monophosphate + PGP(18:2(9Z,12Z)/22:5(7Z,10Z,13Z,16Z,19Z)); catalysed by CDP-diacylglycerol--glycerol-3-phosphate 3-phosphatidyltransferase, mitochondrial (Pgs1); EC 2.7.8.5
7. Water + PGP(18:2(9Z,12Z)/22:5(7Z,10Z,13Z,16Z,19Z)) => PG(18:2(9Z,12Z)/22:5(7Z,10Z,13Z,16Z,19Z)) + Phosphate; catalysed by Phosphatidylglycerophosphatase and protein-tyrosine phosphatase 1 (Ptpmt1)
8. CDP-DG(22:5(7Z,10Z,13Z,16Z,19Z)/18:2(9Z,12Z)) + PG(18:2(9Z,12Z)/22:5(7Z,10Z,13Z,16Z,19Z)) => Cytidine monophosphate + CL(18:2(9Z,12Z)/22:5(7Z,10Z,13Z,16Z,19Z)/22:5(7Z,10Z,13Z,16Z,19Z)/18:2(9Z,12Z)); catalysed by Cardiolipin synthase (CMP-forming) (Crls1)

Linked pathways
Glycolysis via Dihydroxyacetone phosphate

Proteins
Glycerol-3-phosphate acyltransferase 1, mitochondrial (Gpam, Q61586); Phosphatidylglycerophosphatase and protein-tyrosine phosphatase 1 (Ptpmt1, Q66GT5); CDP-diacylglycerol--glycerol-3-phosphate 3-phosphatidyltransferase, mitochondrial (Pgs1, Q8BHF7); Phosphatidate cytidylyltransferase 2 (Cds2, Q99L43); 1-acyl-sn-glycerol-3-phosphate acyltransferase epsilon (Agpat5, Q9D1E8); Cardiolipin synthase (CMP-forming) (Crls1, Q80ZM8); Glycerol-3-phosphate dehydrogenase [NAD(+)], cytoplasmic (Gpd1, P13707)

Metabolites
CDP-DG(18:2(9Z,12Z)/22:5(7Z,10Z,13Z,16Z,19Z)); CDP-DG(22:5(7Z,10Z,13Z,16Z,19Z)/18:2(9Z,12Z)); CL(18:2(9Z,12Z)/22:5(7Z,10Z,13Z,16Z,19Z)/22:5(7Z,10Z,13Z,16Z,19Z)/18:2(9Z,12Z)); Clupanodonoyl-CoA; Coenzyme A; Cytidine monophosphate; Cytidine triphosphate; Dihydroxyacetone phosphate; Glycerol 3-phosphate; Hydrogen Ion; LPA(18:2(9Z,12Z)/0:0); Linoleoyl-CoA; NAD; NADH; PA(18:2(9Z,12Z)/22:5(7Z,10Z,13Z,16Z,19Z)); PG(18:2(9Z,12Z)/22:5(7Z,10Z,13Z,16Z,19Z)); PGP(18:2(9Z,12Z)/22:5(7Z,10Z,13Z,16Z,19Z)); Phosphate; Pyrophosphate; Water

Summary
Cardiolipin (CL) is an important component of the inner mitochondrial membrane where it constitutes about 20% of the total lipid composition. It is essential for the optimal function of numerous enzymes that are involved in mitochondrial energy metabolism (Wikipedia). Cardiolipin biosynthesis occurs mainly in the mitochondria, but there also exists an alternative synthesis route for CDP-diacylglycerol that takes place in the endoplasmic reticulum. This second route may supplement this pathway. All membrane-localized enzymes are coloured dark green in the image. First, dihydroxyacetone phosphate (or glycerone phosphate) from glycolysis is used by the cytosolic enzyme glycerol-3-phosphate dehydrogenase [NAD(+)] to synthesize sn-glycerol 3-phosphate. Second, the mitochondrial outer membrane enzyme glycerol-3-phosphate acyltransferase esterifies an acyl-group to the sn-1 position of sn-glycerol 3-phosphate to form 1-acyl-sn-glycerol 3-phosphate (lysophosphatidic acid or LPA). Third, the enzyme 1-acyl-sn-glycerol-3-phosphate acyltransferase converts LPA into phosphatidic acid (PA or 1,2-diacyl-sn-glycerol 3-phosphate) by esterifying an acyl-group to the sn-2 position of the glycerol backbone. PA is then transferred to the inner mitochondrial membrane to continue cardiolipin synthesis. Fourth, magnesium-dependent phosphatidate cytidylyltransferase catalyzes the conversion of PA into CDP-diacylglycerol. Fifth, CDP-diacylglycerol--glycerol-3-phosphate 3-phosphatidyltransferase synthesizes phosphatidylglycerophosphate (PGP). Sixth, phosphatidylglycerophosphatase and protein-tyrosine phosphatase dephosphorylates PGP to form phosphatidylglycerol (PG). Last, cardiolipin synthase catalyzes the synthesis of cardiolipin by transferring a phosphatidyl group from a second CDP-diacylglycerol to PG. It requires a divalent metal cation cofactor.